Generated by homology with MetaCyc database (JunGeng/Microbiota-D3): Calvin-Benson-Bassham cycle
Organism: Streptococcus sp. M143
7 reactions and 6 genes.

- beta-D-fructose 1,6-bisphosphate <-> glycerone phosphate + D-glyceraldehyde 3-phosphate in the system. fructose-bisphosphate aldolase;fructose-1,6-bisphosphate aldolase;D-fructose-1,6-bisphosphate D-glyceraldehyde-3-phosphate-lyase (glycerone-phosphate-forming);fructose bisphosphate aldolase;D-fructose 1,6-bisphosphate aldolase (EC 4.1.2.13), encoded by WP_001019005.1.
- D-glyceraldehyde 3-phosphate <-> glycerone phosphate in the system. triose phosphate isomerase;D-glyceraldehyde-3-phosphate aldose-ketose-isomerase;triosephosphate isomerase;triose-phosphate isomerase (EC 5.3.1.1), encoded by WP_000087899.1.
- D-erythrose 4-phosphate + D-xylulose 5-phosphate <-> beta-D-fructofuranose 6-phosphate + D-glyceraldehyde 3-phosphate in the system. transketolase;D-fructose 6-phosphate:D-glyceraldehyde-3-phosphate glycolaldehydetransferase (EC 2.2.1.1), encoded by WP_000067905.1.
- Sedoheptulose7-phosphate + D-glyceraldehyde 3-phosphate <-> ribose-5-phosphate + D-xylulose 5-phosphate in the system. transketolase;sedoheptulose-7-phosphate:D-glyceraldehyde-3-phosphate glycoaldehyde transferase (EC 2.2.1.1), encoded by WP_000067905.1.
- ribose-5-phosphate <-> D-ribulose 5-phosphate in the system. ribose-5-phosphate isomerase;ribose-5-phosphate isomerase A;ribose 5-phosphate isomerase (EC 5.3.1.6), encoded by WP_000429275.1.
- D-ribulose 5-phosphate <-> D-xylulose 5-phosphate in the system. ribulose-phosphate 3-epimerase;ribulose phosphate 3-epimerase;pentose-5-phosphate 3-epimerase (EC 5.1.3.1), encoded by WP_000084982.1.
- ATP + 3-phospho-D-glycerate <-> ADP + 3-phospho-D-glyceroyl-phosphate in the system. phosphoglycerate kinase;3-phosphoglycerate kinase (EC 2.7.2.3), encoded by WP_001096778.1.

Genes: WP_001019005.1, WP_000067905.1, WP_000084982.1, WP_000429275.1, WP_000087899.1, WP_001096778.1